Pathway: Metabolic pathways - Constantimarinum furrinae (part 2 of 2)
KEGG pathway alti01100
Organism: Constantimarinum furrinae (Prokaryotes > Bacteria > Bacteroidota > Constantimarinum)
Derived from the reference map by orthology, which does not show that the pathway is active here.
Only part of this genome's gene assignments is listed here.

## Further reactions
- 3-Methyl-1-hydroxybutyl-ThPP + Enzyme N6-(lipoyl)lysine <=> [Dihydrolipoyllysine-residue (2-methylpropanoyl)transferase] S-(3-methylbutanoyl)dihydrolipoyllysine + Thiamin diphosphate (R07602, EC 1.2.4.4). Catalysed by 2-oxoisovalerate dehydrogenase E1 component: ALE3EI_1378, ALE3EI_2239.
- (S)-3-Hydroxy-3-methylglutaryl-CoA <=> Acetoacetate. (S)-3-Hydroxy-3-methylglutaryl-CoA <=> Acetyl-CoA + Acetoacetate (R01360, EC 4.1.3.4). Catalysed by hydroxymethylglutaryl-CoA lyase: ALE3EI_0068.
- Oxaloacetate <=> L-Aspartate. L-Aspartate + 2-Oxoglutarate <=> Oxaloacetate + L-Glutamate (R00355, EC 2.6.1.1). Catalysed by aspartate aminotransferase: ALE3EI_0250.
- Indoleglycerol phosphate <=> Indole. Indoleglycerol phosphate <=> Indole + D-Glyceraldehyde 3-phosphate (R02340, EC 4.2.1.20). Catalysed by tryptophan synthase alpha chain: ALE3EI_1637.
- 3-Methyl-2-oxobutanoic acid <=> 2-Dehydropantoate. 5,10-Methylenetetrahydrofolate + 3-Methyl-2-oxobutanoic acid + H2O <=> Tetrahydrofolate + 2-Dehydropantoate (R01226, EC 2.1.2.11). Catalysed by 3-methyl-2-oxobutanoate hydroxymethyltransferase: ALE3EI_2477.
- D-4'-Phosphopantothenate <=> (R)-4'-Phosphopantothenoyl-L-cysteine. CTP + D-4'-Phosphopantothenate + L-Cysteine <=> CMP + Diphosphate + (R)-4'-Phosphopantothenoyl-L-cysteine (R04231, EC 6.3.2.5). Catalysed by phosphopantothenoylcysteine decarboxylase / phosphopantothenate---cysteine ligase: ALE3EI_2706.
- (R)-4'-Phosphopantothenoyl-L-cysteine <=> Pantetheine 4'-phosphate. (R)-4'-Phosphopantothenoyl-L-cysteine <=> Pantetheine 4'-phosphate + CO2 (R03269, EC 4.1.1.36). Catalysed by phosphopantothenoylcysteine decarboxylase / phosphopantothenate---cysteine ligase: ALE3EI_2706.
- 7,8-Dihydroneopterin 3'-triphosphate <=> 6-Carboxy-5,6,7,8-tetrahydropterin. 7,8-Dihydroneopterin 3'-triphosphate + H2O <=> 6-Carboxy-5,6,7,8-tetrahydropterin + Acetaldehyde + Triphosphate (R09959, EC 4.1.2.50). Catalysed by 6-pyruvoyltetrahydropterin/6-carboxytetrahydropterin synthase: ALE3EI_1726.
- Shikimate <=> Shikimate 3-phosphate. ATP + Shikimate <=> ADP + Shikimate 3-phosphate (R02412, EC 2.7.1.71). Catalysed by shikimate kinase: ALE3EI_0044.
- Acetate <=> Acetyl-CoA. ATP + Acetate + CoA <=> AMP + Diphosphate + Acetyl-CoA (R00235, EC 6.2.1.1). Catalysed by acetyl-CoA synthetase: ALE3EI_1061.
- 2-Aminomuconate semialdehyde <=> 2-Aminomuconate. 2-Aminomuconate semialdehyde + NAD+ + H2O <=> 2-Aminomuconate + H+ + NADH (R03889, EC 1.2.1.32). Catalysed by aminomuconate-semialdehyde/2-hydroxymuconate-6-semialdehyde dehydrogenase: ALE3EI_0273.
- IMP <=> Inosine. IMP + H2O <=> Inosine + Orthophosphate (R01126, EC 3.1.3.5). Catalysed by 5'-nucleotidase / UDP-sugar diphosphatase: ALE3EI_0067.
- AMP <=> Adenosine. AMP + H2O <=> Adenosine + Orthophosphate (R00183, EC 3.1.3.5). Catalysed by 5'-nucleotidase / UDP-sugar diphosphatase: ALE3EI_0067.
- Inosine <=> Hypoxanthine. Inosine + Orthophosphate <=> Hypoxanthine + alpha-D-Ribose 1-phosphate (R01863, EC 2.4.2.1). Catalysed by purine-nucleoside phosphorylase: ALE3EI_0539.
- 2-trans,6-trans-Farnesal <=> Farnesoic acid. 2-trans,6-trans-Farnesal + NAD+ + H2O <=> Farnesoic acid + NADH + H+ (R08146, EC 1.2.1.3). Catalysed by aldehyde dehydrogenase (NAD+): ALE3EI_1997.
- Orotate + 5-Phospho-alpha-D-ribose 1-diphosphate <=> Orotidine 5'-phosphate. Orotidine 5'-phosphate + Diphosphate <=> Orotate + 5-Phospho-alpha-D-ribose 1-diphosphate (R01870, EC 2.4.2.10). Catalysed by orotate phosphoribosyltransferase: ALE3EI_0237.
- L-Histidine <=> Urocanate. L-Histidine <=> Urocanate + Ammonia (R01168, EC 4.3.1.3). Catalysed by histidine ammonia-lyase: ALE3EI_1214.
- Dethiobiotin <=> Biotin. Dethiobiotin + Sulfur donor + 2 S-Adenosyl-L-methionine + 2 e- + 2 H+ <=> Biotin + 2 L-Methionine + 2 5'-Deoxyadenosine (R01078, EC 2.8.1.6). Catalysed by biotin synthase: ALE3EI_0696.
- ADP-glucose <=> Amylose. ADP-glucose + Amylose <=> ADP + Amylose (R02421, EC 2.4.1.21). Catalysed by starch synthase: ALE3EI_0708.
- (Gal)1 (GlcNAc)2 (S)1 <=> (Gal)1 (GlcNAc)1 (S)1. G13074 + H2O <=> G01391 + N-Acetyl-D-glucosamine (R07809, EC 3.2.1.52). Catalysed by hexosaminidase: ALE3EI_1011.
- (Gal)1 (GlcNAc)2 (S)2 <=> (Gal)1 (GlcNAc)1 (S)1. G13073 + H2O <=> G01391 + N-Acetyl-D-glucosamine 6-sulfate (R07810, EC 3.2.1.52). Catalysed by hexosaminidase: ALE3EI_1011.
- 1-(2-Carboxyphenylamino)-1-deoxy-D-ribulose 5-phosphate <=> Indoleglycerol phosphate. 1-(2-Carboxyphenylamino)-1-deoxy-D-ribulose 5-phosphate <=> Indoleglycerol phosphate + CO2 + H2O (R03508, EC 4.1.1.48). Catalysed by indole-3-glycerol phosphate synthase: ALE3EI_1640.
- Indoleglycerol phosphate <=> L-Tryptophan. L-Serine + Indoleglycerol phosphate <=> L-Tryptophan + D-Glyceraldehyde 3-phosphate + H2O (R02722, EC 4.2.1.20). Catalysed by tryptophan synthase alpha chain: ALE3EI_1637.
- (2R)-3-Sulfolactate <=> 3-Sulfopyruvate. (2R)-3-Sulfolactate + NAD+ <=> 3-Sulfopyruvate + NADH + H+ (R07136, EC 1.1.1.37). Catalysed by malate dehydrogenase: ALE3EI_1553.
- L-Tyrosine <=> 3-(4-Hydroxyphenyl)pyruvate. L-Tyrosine + 2-Oxoglutarate <=> 3-(4-Hydroxyphenyl)pyruvate + L-Glutamate (R00734, EC 2.6.1.1). Catalysed by aspartate aminotransferase: ALE3EI_0250.
- Homogentisate <=> 4-Maleylacetoacetate. Homogentisate + Oxygen <=> 4-Maleylacetoacetate (R02519, EC 1.13.11.5). Catalysed by homogentisate 1,2-dioxygenase: ALE3EI_0791.
- 4-Fumarylacetoacetate <=> Acetoacetate + Fumarate. Acetoacetate + Fumarate <=> 4-Fumarylacetoacetate + H2O (R01364, EC 3.7.1.2). Catalysed by fumarylacetoacetase: ALE3EI_2673.
- L-Serine <=> Pyruvate. L-Serine <=> Pyruvate + Ammonia (R00220, EC 4.3.1.17). Catalysed by L-serine dehydratase: ALE3EI_2475.
- 3-Aminopropanal <=> beta-Alanine. 3-Aminopropanal + NAD+ + H2O <=> beta-Alanine + NADH + H+ (R00904, EC 1.2.1.3). Catalysed by aldehyde dehydrogenase (NAD+): ALE3EI_1997.
- UDP-2-acetamido-2-deoxy-alpha-D-ribo-hex-3-uluronate <=> UDP-2-acetamido-3-amino-2,3-dideoxy-alpha-D-glucuronate. UDP-2-acetamido-2-deoxy-alpha-D-ribo-hex-3-uluronate + L-Glutamate <=> UDP-2-acetamido-3-amino-2,3-dideoxy-alpha-D-glucuronate + 2-Oxoglutarate (R10141, EC 2.6.1.98). Catalysed by UDP-2-acetamido-2-deoxy-ribo-hexuluronate aminotransferase: ALE3EI_1327.
- L-Serine + L-Homocysteine <=> L-Cystathionine. L-Serine + L-Homocysteine <=> L-Cystathionine + H2O (R01290, EC 4.2.1.22). Catalysed by cystathionine beta-synthase: ALE3EI_2065.
- IMP <=> N6-(1,2-Dicarboxyethyl)-AMP. GTP + IMP + L-Aspartate <=> GDP + Orthophosphate + N6-(1,2-Dicarboxyethyl)-AMP (R01135, EC 6.3.4.4). Catalysed by adenylosuccinate synthase: ALE3EI_1828.
- N4-Acetylaminobutanal <=> 4-Acetamidobutanoate. N4-Acetylaminobutanal + NAD+ + H2O <=> 4-Acetamidobutanoate + NADH + H+ (R05050, EC 1.2.1.3). Catalysed by aldehyde dehydrogenase (NAD+): ALE3EI_1997.
- Sulfate <=> Adenylyl sulfate. ATP + Sulfate <=> Diphosphate + Adenylyl sulfate (R00529, EC 2.7.7.4). Catalysed by sulfate adenylyltransferase subunit 1: ALE3EI_2419; sulfate adenylyltransferase subunit 2: ALE3EI_2420.
- Adenylyl sulfate <=> 3'-Phosphoadenylyl sulfate. ATP + Adenylyl sulfate <=> ADP + 3'-Phosphoadenylyl sulfate (R00509, EC 2.7.1.25). Catalysed by adenylylsulfate kinase: ALE3EI_2421.
- Dihydrolipoylprotein <=> Lipoylprotein. Dihydrolipoylprotein + NAD+ <=> Lipoylprotein + NADH + H+ (R03815, EC 1.8.1.4). Catalysed by dihydrolipoyl dehydrogenase: ALE3EI_2347, ALE3EI_2504.
- UDP-alpha-D-galactose <=> UDP-glucose. UDP-glucose <=> UDP-alpha-D-galactose (R00291, EC 5.1.3.2). Catalysed by UDP-glucose 4-epimerase: ALE3EI_1328.
- 2,5-Dioxopentanoate <=> 2-Oxoglutarate. 2,5-Dioxopentanoate + NADP+ + H2O <=> 2-Oxoglutarate + NADPH + H+ (R00264, EC 1.2.1.3). Catalysed by aldehyde dehydrogenase (NAD+): ALE3EI_1997.
- L-Ornithine <=> L-Glutamate 5-semialdehyde. L-Ornithine + 2-Oxoglutarate <=> L-Glutamate 5-semialdehyde + L-Glutamate (R00667, EC 2.6.1.13). Catalysed by ornithine--oxo-acid transaminase: ALE3EI_2366.
- Phenylpyruvate <=> L-Phenylalanine. L-Phenylalanine + 2-Oxoglutarate <=> Phenylpyruvate + L-Glutamate (R00694, EC 2.6.1.1). Catalysed by aspartate aminotransferase: ALE3EI_0250.
- alpha-D-Glucose 6-phosphate <=> D-Glucose 1-phosphate. D-Glucose 1-phosphate <=> alpha-D-Glucose 6-phosphate (R00959, EC 5.4.2.2). Catalysed by phosphoglucomutase: ALE3EI_1954.
- gamma-L-Glutamyl-L-cysteine <=> Glutathione. ATP + gamma-L-Glutamyl-L-cysteine + Glycine <=> ADP + Orthophosphate + Glutathione (R00497, EC 6.3.2.3). Catalysed by glutathione synthase: ALE3EI_2250.
- D-Glucose 1-phosphate <=> D-Glucose 6-phosphate (R08639, EC 5.4.2.2). Catalysed by phosphoglucomutase: ALE3EI_1954.
- Hexadecanoic acid <=> Palmitoyl-CoA. ATP + Hexadecanoic acid + CoA <=> AMP + Palmitoyl-CoA + Diphosphate (R01280, EC 6.2.1.3). Catalysed by long-chain-fatty-acid---CoA ligase: ALE3EI_1943.
- 2-Oxoadipate <=> Glutaryl-CoA. 2-Oxoadipate + CoA + NAD+ <=> Glutaryl-CoA + CO2 + NADH + H+ (R01933, EC 1.2.1.-). Catalysed by dihydrolipoyl dehydrogenase: ALE3EI_2347, ALE3EI_2504; 2-oxoglutarate dehydrogenase E2 component (dihydrolipoamide succinyltransferase): ALE3EI_1165, ALE3EI_1376, ALE3EI_1745.
- Malonyl-[acyl-carrier protein] + Hexadecanoyl-[acp] <=> 3-Oxostearoyl-[acp]. Hexadecanoyl-[acp] + Malonyl-[acyl-carrier protein] <=> 3-Oxostearoyl-[acp] + Acyl-carrier protein + CO2 (R07762, EC 2.3.1.41). Catalysed by 3-oxoacyl-[acyl-carrier-protein] synthase I: ALE3EI_1219.
- 3-Oxostearoyl-[acp] <=> (3R)-3-Hydroxyoctadecanoyl-[acyl-carrier protein]. 3-Oxostearoyl-[acp] + NADPH + H+ <=> (3R)-3-Hydroxyoctadecanoyl-[acyl-carrier protein] + NADP+ (R07763, EC 1.1.1.100). Catalysed by 3-oxoacyl-[acyl-carrier protein] reductase: ALE3EI_2145.
- Acetoacetyl-CoA <=> (S)-3-Hydroxybutanoyl-CoA. (S)-3-Hydroxybutanoyl-CoA + NADP+ <=> Acetoacetyl-CoA + NADPH + H+ (R01976, EC 1.1.1.157). Catalysed by 3-hydroxybutyryl-CoA dehydrogenase: ALE3EI_2690.
- 2-Oxoglutaramate <=> 2-Oxoglutarate. 2-Oxoglutaramate + H2O <=> 2-Oxoglutarate + Ammonia (R00269, EC 3.5.1.3). Catalysed by omega-amidase: ALE3EI_0740.
- (4R)-4-Hydroxy-2-oxoglutarate <=> L-erythro-4-Hydroxyglutamate. L-erythro-4-Hydroxyglutamate + 2-Oxoglutarate <=> (4R)-4-Hydroxy-2-oxoglutarate + L-Glutamate (R05052, EC 2.6.1.1). Catalysed by aspartate aminotransferase: ALE3EI_0250.
- Glycine <=> L-2-Amino-3-oxobutanoic acid. Acetyl-CoA + Glycine <=> CoA + L-2-Amino-3-oxobutanoic acid (R00371, EC 2.3.1.29). Catalysed by glycine C-acetyltransferase: ALE3EI_2066.
- Acetate <=> Acetyl adenylate. ATP + Acetate <=> Diphosphate + Acetyl adenylate (R00316, EC 6.2.1.1). Catalysed by acetyl-CoA synthetase: ALE3EI_1061.
- Acetyl adenylate <=> Acetyl-CoA. Acetyl adenylate + CoA <=> AMP + Acetyl-CoA (R00236, EC 6.2.1.1). Catalysed by acetyl-CoA synthetase: ALE3EI_1061.
- Acetaldehyde <=> Acetate. Acetaldehyde + NAD+ + H2O <=> Acetate + NADH + H+ (R00710, EC 1.2.1.3). Catalysed by aldehyde dehydrogenase (NAD+): ALE3EI_1997.
- Pyruvate <=> Acetyl-CoA. Pyruvate + CoA + NAD+ <=> Acetyl-CoA + CO2 + NADH + H+ (R00209, EC 1.2.1.104). Catalysed by pyruvate dehydrogenase E1 component subunit alpha: ALE3EI_1433; pyruvate dehydrogenase E1 component subunit beta: ALE3EI_1346; dihydrolipoyl dehydrogenase: ALE3EI_2347, ALE3EI_2504; pyruvate dehydrogenase E2 component (dihydrolipoyllysine-residue acetyltransferase): ALE3EI_1434.
- Pyruvate <=> L-Cysteine. L-Cysteine + H2O <=> Hydrogen sulfide + Pyruvate + Ammonia (R00782, EC 4.4.1.13). Catalysed by cysteine-S-conjugate beta-lyase: ALE3EI_2611.
- L-Cystine <=> Thiocysteine. L-Cystine + H2O <=> Pyruvate + Ammonia + Thiocysteine (R02408, EC 4.4.1.13). Catalysed by cysteine-S-conjugate beta-lyase: ALE3EI_2611.
- L-Cysteate <=> 3-Sulfopyruvate. L-Cysteate + 2-Oxoglutarate <=> 3-Sulfopyruvate + L-Glutamate (R02433, EC 2.6.1.1). Catalysed by aspartate aminotransferase: ALE3EI_0250.
- D-Alanine <=> D-Alanyl-D-alanine. ATP + 2 D-Alanine <=> ADP + Orthophosphate + D-Alanyl-D-alanine (R01150, EC 6.3.2.4). Catalysed by D-alanine-D-alanine ligase: ALE3EI_1627.
- 3-Sulfinylpyruvate <=> 3-Sulfino-L-alanine. 3-Sulfino-L-alanine + 2-Oxoglutarate <=> 3-Sulfinylpyruvate + L-Glutamate (R02619, EC 2.6.1.1). Catalysed by aspartate aminotransferase: ALE3EI_0250.
- Mercaptopyruvate <=> L-Cysteine. L-Cysteine + 2-Oxoglutarate <=> Mercaptopyruvate + Glutamate (R00896, EC 2.6.1.1). Catalysed by aspartate aminotransferase: ALE3EI_0250.
- Phosphoenolpyruvate <=> Pyruvate. Nucleoside triphosphate + Pyruvate <=> NDP + Phosphoenolpyruvate (R02320, EC 2.7.1.40). Catalysed by pyruvate kinase: ALE3EI_1005.
- 2-Oxoglutarate <=> Succinyl-CoA. 2-Oxoglutarate + CoA + NAD+ <=> Succinyl-CoA + CO2 + NADH + H+ (R08549, EC 1.2.1.105). Catalysed by 2-oxoglutarate dehydrogenase E1 component: ALE3EI_1164; dihydrolipoyl dehydrogenase: ALE3EI_2347, ALE3EI_2504; 2-oxoglutarate dehydrogenase E2 component (dihydrolipoamide succinyltransferase): ALE3EI_1165, ALE3EI_1376, ALE3EI_1745.
- (S)-Methylmalonate semialdehyde <=> Methylmalonate. (S)-Methylmalonate semialdehyde + NAD+ + H2O <=> Methylmalonate + NADH + H+ (R03869, EC 1.2.1.3). Catalysed by aldehyde dehydrogenase (NAD+): ALE3EI_1997.
- Itaconate <=> Itaconyl-CoA. ATP + Itaconate + CoA <=> ADP + Orthophosphate + Itaconyl-CoA (R02404, EC 6.2.1.5). Catalysed by succinyl-CoA synthetase alpha subunit: ALE3EI_2144; succinyl-CoA synthetase beta subunit: ALE3EI_1781.
- GDP <=> GTP. GTP + Pyruvate <=> GDP + Phosphoenolpyruvate (R00430, EC 2.7.1.40). Catalysed by pyruvate kinase: ALE3EI_1005.
- GTP <=> 3',5'-Cyclic GMP. GTP <=> 3',5'-Cyclic GMP + Diphosphate (R00434, EC 4.6.1.1). Catalysed by adenylate cyclase: ALE3EI_1903.
- Xanthosine 5'-phosphate <=> Xanthosine. Xanthosine 5'-phosphate + H2O <=> Xanthosine + Orthophosphate (R02719, EC 3.1.3.5). Catalysed by 5'-nucleotidase / UDP-sugar diphosphatase: ALE3EI_0067.
- Xanthosine <=> Xanthine. Xanthosine + Orthophosphate <=> Xanthine + alpha-D-Ribose 1-phosphate (R02297, EC 2.4.2.1). Catalysed by purine-nucleoside phosphorylase: ALE3EI_0539.
- Deoxyguanosine <=> dGMP. dGMP + H2O <=> Deoxyguanosine + Orthophosphate (R01968, EC 3.1.3.5). Catalysed by 5'-nucleotidase / UDP-sugar diphosphatase: ALE3EI_0067.
- Deoxyguanosine <=> Guanine. Deoxyguanosine + Orthophosphate <=> Guanine + 2-Deoxy-D-ribose 1-phosphate (R01969, EC 2.4.2.1). Catalysed by purine-nucleoside phosphorylase: ALE3EI_0539.
- Adenosine <=> Adenine. Adenosine + Orthophosphate <=> Adenine + alpha-D-Ribose 1-phosphate (R01561, EC 2.4.2.1). Catalysed by purine-nucleoside phosphorylase: ALE3EI_0539.
- AMP <=> Adenine. AMP + Diphosphate <=> Adenine + 5-Phospho-alpha-D-ribose 1-diphosphate (R00190, EC 2.4.2.7). Catalysed by adenine phosphoribosyltransferase: ALE3EI_0214.
- ATP <=> 3',5'-Cyclic AMP. ATP <=> 3',5'-Cyclic AMP + Diphosphate (R00089, EC 4.6.1.1). Catalysed by adenylate cyclase: ALE3EI_1903.
- dATP <=> dADP. dATP + Pyruvate <=> dADP + Phosphoenolpyruvate (R01138, EC 2.7.1.40). Catalysed by pyruvate kinase: ALE3EI_1005.
- dAMP <=> Deoxyadenosine. dAMP + H2O <=> Deoxyadenosine + Orthophosphate (R02088, EC 3.1.3.5). Catalysed by 5'-nucleotidase / UDP-sugar diphosphatase: ALE3EI_0067.
- Deoxyadenosine <=> Adenine. Deoxyadenosine + Orthophosphate <=> Adenine + 2-Deoxy-D-ribose 1-phosphate (R02557, EC 2.4.2.1). Catalysed by purine-nucleoside phosphorylase: ALE3EI_0539.
- dAMP <=> Deoxyadenosine. ATP + Deoxyadenosine <=> ADP + dAMP (R02089, EC 2.7.1.76). Catalysed by deoxyadenosine/deoxycytidine kinase: ALE3EI_1353.
- L-Methionine <=> Methanethiol. L-Methionine + H2O <=> Methanethiol + Ammonia + 2-Oxobutanoate (R00654, EC 4.4.1.11). Catalysed by methionine-gamma-lyase: ALE3EI_2507.
- 1-(5'-Phosphoribosyl)-5-amino-4-imidazolecarboxamide <=> 5-Amino-4-imidazolecarboxyamide. 1-(5'-Phosphoribosyl)-5-amino-4-imidazolecarboxamide + Diphosphate <=> 5-Amino-4-imidazolecarboxyamide + 5-Phospho-alpha-D-ribose 1-diphosphate (R04378, EC 2.4.2.7). Catalysed by adenine phosphoribosyltransferase: ALE3EI_0214.
- Hypoxanthine <=> Deoxyinosine. Deoxyinosine + Orthophosphate <=> Hypoxanthine + 2-Deoxy-D-ribose 1-phosphate (R02748, EC 2.4.2.1). Catalysed by purine-nucleoside phosphorylase: ALE3EI_0539.
- 3-Methyl-2-oxobutanoic acid <=> L-Valine. L-Valine + H2O + NAD+ <=> 3-Methyl-2-oxobutanoic acid + Ammonia + NADH + H+ (R01434, EC 1.4.1.9). Catalysed by leucine dehydrogenase: ALE3EI_0075.
- 3-Methyl-2-oxobutanoic acid <=> [Dihydrolipoyllysine-residue (2-methylpropanoyl)transferase] S-(2-methylpropanoyl)dihydrolipoyllysine. 3-Methyl-2-oxobutanoic acid + Enzyme N6-(lipoyl)lysine <=> [Dihydrolipoyllysine-residue (2-methylpropanoyl)transferase] S-(2-methylpropanoyl)dihydrolipoyllysine + CO2 (R01701, EC 1.2.4.4). Catalysed by 2-oxoisovalerate dehydrogenase E1 component: ALE3EI_1378, ALE3EI_2239.
- 2-Oxobutanoate <=> 2-(alpha-Hydroxypropyl)thiamine diphosphate. 2-Oxobutanoate + Thiamin diphosphate <=> 2-(alpha-Hydroxypropyl)thiamine diphosphate + CO2 (R10996, EC 1.2.4.4). Catalysed by 2-oxoisovalerate dehydrogenase E1 component: ALE3EI_1378, ALE3EI_2239.
- 2-(alpha-Hydroxypropyl)thiamine diphosphate <=> Enzyme N6-(S-propyldihydrolipoyl)lysine. 2-(alpha-Hydroxypropyl)thiamine diphosphate + Enzyme N6-(lipoyl)lysine <=> Enzyme N6-(S-propyldihydrolipoyl)lysine + Thiamin diphosphate (R10997, EC 1.2.4.4). Catalysed by 2-oxoisovalerate dehydrogenase E1 component: ALE3EI_1378, ALE3EI_2239.
- (S)-3-Methyl-2-oxopentanoic acid <=> L-Isoleucine. L-Isoleucine + NAD+ + H2O <=> (S)-3-Methyl-2-oxopentanoic acid + Ammonia + NADH + H+ (R02196, EC 1.4.1.9). Catalysed by leucine dehydrogenase: ALE3EI_0075.
- (S)-3-Methyl-2-oxopentanoic acid <=> [Dihydrolipoyllysine-residue (2-methylpropanoyl)transferase] S-(2-methylbutanoyl)dihydrolipoyllysine. (S)-3-Methyl-2-oxopentanoic acid + Enzyme N6-(lipoyl)lysine <=> [Dihydrolipoyllysine-residue (2-methylpropanoyl)transferase] S-(2-methylbutanoyl)dihydrolipoyllysine + CO2 (R04225, EC 1.2.4.4). Catalysed by 2-oxoisovalerate dehydrogenase E1 component: ALE3EI_1378, ALE3EI_2239.
- D-Fructose 1-phosphate <=> Glycerone phosphate. D-Fructose 1-phosphate <=> Glycerone phosphate + D-Glyceraldehyde (R02568, EC 4.1.2.13). Catalysed by fructose-bisphosphate aldolase, class II: ALE3EI_0321.
- CMP <=> Cytidine. CMP + H2O <=> Cytidine + Orthophosphate (R00511, EC 3.1.3.5). Catalysed by 5'-nucleotidase / UDP-sugar diphosphatase: ALE3EI_0067.
- CDP <=> CMP. ATP + CMP <=> ADP + CDP (R00512, EC 2.7.4.25). Catalysed by CMP/dCMP kinase: ALE3EI_2333.
- L-Serine <=> Dehydroalanine. L-Serine <=> Dehydroalanine + H2O (R00590, EC 4.3.1.17). Catalysed by L-serine dehydratase: ALE3EI_2475.
- L-Serine <=> L-Cysteine. L-Serine + Hydrogen sulfide <=> L-Cysteine + H2O (R00891, EC 4.2.1.22). Catalysed by cystathionine beta-synthase: ALE3EI_2065.
- Chitobiose <=> N-Acetyl-D-glucosamine. Chitobiose + H2O <=> 2 N-Acetyl-D-glucosamine (R00022, EC 3.2.1.52). Catalysed by beta-N-acetylhexosaminidase: ALE3EI_2260; hexosaminidase: ALE3EI_1011.
- Uroporphyrinogen I <=> Coproporphyrinogen I. Uroporphyrinogen I <=> Coproporphyrinogen I + 4 CO2 (R04972, EC 4.1.1.37). Catalysed by uroporphyrinogen decarboxylase: ALE3EI_0841.
- alpha-D-Ribose 1-phosphate <=> D-Ribose 5-phosphate (R01057, EC 5.4.2.2). Catalysed by phosphoglucomutase: ALE3EI_1954.
- UMP <=> Uridine. UMP + H2O <=> Uridine + Orthophosphate (R00963, EC 3.1.3.5). Catalysed by 5'-nucleotidase / UDP-sugar diphosphatase: ALE3EI_0067.
- UMP <=> Uracil. UMP + Diphosphate <=> Uracil + 5-Phospho-alpha-D-ribose 1-diphosphate (R00966, EC 2.4.2.9). Catalysed by pyrimidine operon attenuation protein / uracil phosphoribosyltransferase: ALE3EI_0043.
- 2-Polyprenyl-6-methoxy-1,4-benzoquinone <=> 2-Polyprenyl-3-methyl-6-methoxy-1,4-benzoquinone. 2-Polyprenyl-6-methoxy-1,4-benzoquinone + S-Adenosyl-L-methionine <=> 2-Polyprenyl-3-methyl-6-methoxy-1,4-benzoquinone + S-Adenosyl-L-homocysteine (R08774). Catalysed by demethylmenaquinone methyltransferase / 2-methoxy-6-polyprenyl-1,4-benzoquinol methylase: ALE3EI_0317.
- meso-2,6-Diaminoheptanedioate <=> UDP-N-acetylmuramoyl-L-alanyl-gamma-D-glutamyl-meso-2,6-diaminopimelate. ATP + UDP-N-acetylmuramoyl-L-alanyl-D-glutamate + meso-2,6-Diaminoheptanedioate <=> ADP + Orthophosphate + UDP-N-acetylmuramoyl-L-alanyl-gamma-D-glutamyl-meso-2,6-diaminopimelate (R02788, EC 6.3.2.13). Catalysed by UDP-N-acetylmuramoyl-L-alanyl-D-glutamate--2,6-diaminopimelate ligase: ALE3EI_0350.
- D-Glucuronolactone <=> D-Glucarate. D-Glucuronolactone + NAD+ + 2 H2O <=> D-Glucarate + NADH + H+ (R02957, EC 1.2.1.3). Catalysed by aldehyde dehydrogenase (NAD+): ALE3EI_1997.
- Indole-3-acetaldehyde <=> Indole-3-acetate. Indole-3-acetaldehyde + NAD+ + H2O <=> Indole-3-acetate + NADH + H+ (R02678, EC 1.2.1.3). Catalysed by aldehyde dehydrogenase (NAD+): ALE3EI_1997.
- Nicotinate D-ribonucleotide <=> Nicotinate D-ribonucleoside. Nicotinate D-ribonucleotide + H2O <=> Nicotinate D-ribonucleoside + Orthophosphate (R03346, EC 3.1.3.5). Catalysed by 5'-nucleotidase / UDP-sugar diphosphatase: ALE3EI_0067.
- Nicotinate D-ribonucleoside <=> Nicotinate. Nicotinate D-ribonucleoside + Orthophosphate <=> Nicotinate + alpha-D-Ribose 1-phosphate + H+ (R02295, EC 2.4.2.1). Catalysed by purine-nucleoside phosphorylase: ALE3EI_0539.
- dGDP <=> dGTP. dGTP + Pyruvate <=> dGDP + Phosphoenolpyruvate (R01858, EC 2.7.1.40). Catalysed by pyruvate kinase: ALE3EI_1005.
- dCDP <=> dCMP. ATP + dCMP <=> ADP + dCDP (R01665, EC 2.7.4.25). Catalysed by CMP/dCMP kinase: ALE3EI_2333.
- 4-Methyl-2-oxopentanoate <=> L-Leucine. L-Leucine + H2O + NAD+ <=> 4-Methyl-2-oxopentanoate + Ammonia + NADH + H+ (R01088, EC 1.4.1.9). Catalysed by leucine dehydrogenase: ALE3EI_0075.
- Links Enzyme N6-(lipoyl)lysine + 4-Methyl-2-oxopentanoate and [Dihydrolipoyllysine-residue (2-methylpropanoyl)transferase] S-(3-methylbutanoyl)dihydrolipoyllysine. 4-Methyl-2-oxopentanoate + Enzyme N6-(lipoyl)lysine <=> [Dihydrolipoyllysine-residue (2-methylpropanoyl)transferase] S-(3-methylbutanoyl)dihydrolipoyllysine + CO2 (R01702, EC 1.2.4.4). Catalysed by 2-oxoisovalerate dehydrogenase E1 component: ALE3EI_1378, ALE3EI_2239.
- Indole <=> L-Tryptophan. L-Serine + Indole <=> L-Tryptophan + H2O (R00674, EC 4.2.1.20). Catalysed by tryptophan synthase alpha chain: ALE3EI_1637.
- Thymidine <=> dTMP. ATP + Thymidine <=> ADP + dTMP (R01567, EC 2.7.1.21). Catalysed by thymidine kinase: ALE3EI_0973.
- Thymidine <=> dTMP. dTMP + H2O <=> Thymidine + Orthophosphate (R01569, EC 3.1.3.5). Catalysed by 5'-nucleotidase / UDP-sugar diphosphatase: ALE3EI_0067.
- Biotin <=> Biotinyl-5'-AMP. ATP + Biotin <=> Diphosphate + Biotinyl-5'-AMP (R01074, EC 6.3.4.15). Catalysed by BirA family transcriptional regulator, biotin operon repressor / biotin---[acetyl-CoA-carboxylase] ligase: ALE3EI_0239.
- Biotinyl-5'-AMP <=> Holo-[carboxylase]. Biotinyl-5'-AMP + Apo-[carboxylase] <=> AMP + Holo-[carboxylase] (R05145, EC 6.3.4.15). Catalysed by BirA family transcriptional regulator, biotin operon repressor / biotin---[acetyl-CoA-carboxylase] ligase: ALE3EI_0239.
- HCO3- <=> CO2. HCO3- + H+ <=> CO2 + H2O (R10092, EC 4.2.1.1). Catalysed by carbonic anhydrase: ALE3EI_1145.
- 4a-Hydroxytetrahydrobiopterin <=> Dihydrobiopterin. 4a-Hydroxytetrahydrobiopterin <=> Dihydrobiopterin + H2O (R04734, EC 4.2.1.96). Catalysed by 4a-hydroxytetrahydrobiopterin dehydratase: ALE3EI_2304.
- Propanoate <=> Propanoyl-CoA. ATP + Propanoate + CoA <=> AMP + Diphosphate + Propanoyl-CoA (R00925, EC 6.2.1.1). Catalysed by acetyl-CoA synthetase: ALE3EI_1061.
- D-Tagatose 6-phosphate <=> D-Tagatose 1,6-bisphosphate. D-Tagatose 6-phosphate + ATP <=> D-Tagatose 1,6-bisphosphate + ADP (R03236, EC 2.7.1.11). Catalysed by 6-phosphofructokinase 1: ALE3EI_2497.
- D-Tagatose 6-phosphate <=> D-Tagatose 1,6-bisphosphate. CTP + D-Tagatose 6-phosphate <=> CDP + D-Tagatose 1,6-bisphosphate (R03237, EC 2.7.1.11). Catalysed by 6-phosphofructokinase 1: ALE3EI_2497.
- D-Tagatose 6-phosphate <=> D-Tagatose 1,6-bisphosphate. UTP + D-Tagatose 6-phosphate <=> UDP + D-Tagatose 1,6-bisphosphate (R03238, EC 2.7.1.11). Catalysed by 6-phosphofructokinase 1: ALE3EI_2497.
- D-Tagatose 6-phosphate <=> D-Tagatose 1,6-bisphosphate. ITP + D-Tagatose 6-phosphate <=> IDP + D-Tagatose 1,6-bisphosphate (R03239, EC 2.7.1.11). Catalysed by 6-phosphofructokinase 1: ALE3EI_2497.
- Agmatine <=> N-Carbamoylputrescine. Agmatine + H2O <=> N-Carbamoylputrescine + Ammonia (R01416, EC 3.5.3.12). Catalysed by agmatine deiminase: ALE3EI_0664.
- 4-Aminobutyraldehyde <=> 4-Aminobutanoate. 4-Aminobutyraldehyde + NADP+ + H2O <=> 4-Aminobutanoate + NADPH + H+ (R01986, EC 1.2.1.3). Catalysed by aldehyde dehydrogenase (NAD+): ALE3EI_1997.
- 4-Aminobutyraldehyde <=> 4-Aminobutanoate. 4-Aminobutyraldehyde + NAD+ + H2O <=> 4-Aminobutanoate + NADH + H+ (R02549, EC 1.2.1.3). Catalysed by aldehyde dehydrogenase (NAD+): ALE3EI_1997.
- 3'-Phosphoadenylyl sulfate <=> Adenylyl sulfate. 3'-Phosphoadenylyl sulfate + H2O <=> Adenylyl sulfate + Orthophosphate (R00508, EC 3.1.3.7). Catalysed by bifunctional oligoribonuclease and PAP phosphatase NrnA: ALE3EI_1842.
- 1,2-Diacyl-sn-glycerol <=> Phosphatidate. ATP + 1,2-Diacyl-sn-glycerol <=> ADP + Phosphatidate (R02240, EC 2.7.1.107). Catalysed by diacylglycerol kinase (ATP): ALE3EI_2515.
- N-Acetyl-D-glucosamine 6-phosphate <=> N-Acetylmuramic acid 6-phosphate. (R)-Lactate + N-Acetyl-D-glucosamine 6-phosphate <=> N-Acetylmuramic acid 6-phosphate + H2O (R08555, EC 4.2.1.126). Catalysed by N-acetylmuramic acid 6-phosphate etherase: ALE3EI_0018.
- Globotriaosylceramide <=> Globoside. H2O + Globoside <=> N-Acetyl-D-galactosamine + Globotriaosylceramide (R05963, EC 3.2.1.52). Catalysed by hexosaminidase: ALE3EI_1011.
- GM3 <=> GM2. GM2 + H2O <=> GM3 + N-Acetyl-D-galactosamine (R06004, EC 3.2.1.52). Catalysed by hexosaminidase: ALE3EI_1011.
- D-Glucose 6-phosphate <=> D-Fructose 6-phosphate (R00771, EC 5.3.1.9). Catalysed by glucose-6-phosphate isomerase: ALE3EI_2494.
- Lactosylceramide sulfate <=> Gangliotriaosylceramide-II3 sulfate. Gangliotriaosylceramide-II3 sulfate + H2O <=> Lactosylceramide sulfate + N-Acetyl-D-galactosamine (R12963, EC 3.2.1.52). Catalysed by hexosaminidase: ALE3EI_1011.
- Cys-Gly <=> Glycine + L-Cysteine. Cys-Gly + H2O <=> L-Cysteine + Glycine (R00899, EC 3.4.11.2, 3.4.13.-). Catalysed by aminopeptidase N: ALE3EI_2653; dipeptidase D: ALE3EI_1839.
- R-S-Cysteinylglycine <=> S-Substituted L-cysteine. R-S-Cysteinylglycine + H2O <=> S-Substituted L-cysteine + Glycine (R04951, EC 3.4.11.2, 3.4.13.-). Catalysed by aminopeptidase N: ALE3EI_2653; dipeptidase D: ALE3EI_1839.
- Ethanol <=> Acetaldehyde. Ethanol + NADP+ <=> Acetaldehyde + NADPH + H+ (R00746, EC 1.1.1.2). Catalysed by alcohol dehydrogenase (NADP+): ALE3EI_2354.
- 2-Oxosuccinamate <=> Oxaloacetate. 2-Oxosuccinamate + H2O <=> Oxaloacetate + Ammonia (R00348, EC 3.5.1.3). Catalysed by omega-amidase: ALE3EI_0740.
- Deoxycytidine <=> dCMP. dCMP + H2O <=> Deoxycytidine + Orthophosphate (R01664, EC 3.1.3.5). Catalysed by 5'-nucleotidase / UDP-sugar diphosphatase: ALE3EI_0067.
- Deoxycytidine <=> dCMP. ATP + Deoxycytidine <=> ADP + dCMP (R01666, EC 2.7.1.74). Catalysed by deoxyadenosine/deoxycytidine kinase: ALE3EI_1353.
- Imidazole-4-acetaldehyde <=> Imidazole-4-acetate. Imidazole-4-acetaldehyde + NAD+ + H2O <=> Imidazole-4-acetate + NADH + H+ (R04065, EC 1.2.1.3). Catalysed by aldehyde dehydrogenase (NAD+): ALE3EI_1997.
- Nicotinamide-beta-riboside <=> Nicotinamide. Nicotinamide-beta-riboside + Orthophosphate <=> Nicotinamide + alpha-D-Ribose 1-phosphate (R02294, EC 2.4.2.1). Catalysed by purine-nucleoside phosphorylase: ALE3EI_0539.
- Nicotinamide-beta-riboside <=> Nicotinamide D-ribonucleotide. Nicotinamide D-ribonucleotide + H2O <=> Nicotinamide-beta-riboside + Orthophosphate (R02323, EC 3.1.3.5). Catalysed by 5'-nucleotidase / UDP-sugar diphosphatase: ALE3EI_0067.
- Nicotinamide D-ribonucleotide <=> NAD+. ATP + Nicotinamide D-ribonucleotide <=> Diphosphate + NAD+ (R00137, EC 2.7.7.18). Catalysed by nicotinate-nucleotide adenylyltransferase: ALE3EI_1043.
- Deoxyuridine <=> dUMP. ATP + Deoxyuridine <=> ADP + dUMP (R02099, EC 2.7.1.21). Catalysed by thymidine kinase: ALE3EI_0973.
- Deoxyuridine <=> dUMP. dUMP + H2O <=> Deoxyuridine + Orthophosphate (R02102, EC 3.1.3.5). Catalysed by 5'-nucleotidase / UDP-sugar diphosphatase: ALE3EI_0067.
- Deoxyuridine <=> Uracil. Deoxyuridine + Orthophosphate <=> Uracil + 2-Deoxy-D-ribose 1-phosphate (R02484, EC 2.4.2.1). Catalysed by purine-nucleoside phosphorylase: ALE3EI_0539.
- beta-D-Fructose 6-phosphate <=> alpha-D-Glucose 6-phosphate. alpha-D-Glucose 6-phosphate <=> beta-D-Fructose 6-phosphate (R02740, EC 5.3.1.9). Catalysed by glucose-6-phosphate isomerase: ALE3EI_2494.
- 3-Oxoacyl-[acyl-carrier protein] <=> (3R)-3-Hydroxyacyl-[acyl-carrier protein]. (3R)-3-Hydroxyacyl-[acyl-carrier protein] + NADP+ <=> 3-Oxoacyl-[acyl-carrier protein] + NADPH + H+ (R02767, EC 1.1.1.100). Catalysed by 3-oxoacyl-[acyl-carrier protein] reductase: ALE3EI_2145.
- UDP-N-acetylmuramoyl-L-alanine <=> UDP-N-acetylmuramoyl-L-alanyl-D-glutamate. ATP + UDP-N-acetylmuramoyl-L-alanine + D-Glutamate <=> ADP + Orthophosphate + UDP-N-acetylmuramoyl-L-alanyl-D-glutamate (R02783, EC 6.3.2.9). Catalysed by UDP-N-acetylmuramoylalanine--D-glutamate ligase: ALE3EI_0348.
- 4-Trimethylammoniobutanal <=> 4-Trimethylammoniobutanoate. 4-Trimethylammoniobutanal + NAD+ + H2O <=> 4-Trimethylammoniobutanoate + NADH + H+ (R03283, EC 1.2.1.3). Catalysed by aldehyde dehydrogenase (NAD+): ALE3EI_1997.
- D-Allose 6-phosphate <=> D-Allulose 6-phosphate (R09030, EC 5.3.1.6). Catalysed by ribose 5-phosphate isomerase B: ALE3EI_0936.
- L-Selenocysteine <=> L-Alanine + Hydrogen selenide. L-Selenocysteine + Reduced acceptor <=> Hydrogen selenide + L-Alanine + Acceptor (R03599, EC 4.4.1.16). Catalysed by cysteine desulfurase / selenocysteine lyase: ALE3EI_0766.
- Glutaminyl-tRNA <=> L-Glutamine. ATP + L-Glutamine + tRNA(Gln) <=> AMP + Diphosphate + Glutaminyl-tRNA (R03652, EC 6.1.1.18). Catalysed by glutaminyl-tRNA synthetase: ALE3EI_0931.
- Globoside <=> alpha-D-Galactosyl-(1->4)-beta-D-galactosyl-(1->4)-beta-D-glucosyl-(1<->1)-ceramide. alpha-D-Galactosyl-(1->4)-beta-D-galactosyl-(1->4)-beta-D-glucosyl-(1<->1)-ceramide + N-Acetyl-D-galactosamine <=> Globoside + H2O (R04184, EC 3.2.1.52). Catalysed by hexosaminidase: ALE3EI_1011.
- N-Acetyl-D-galactosaminyl-(N-acetylneuraminyl)-D-galactosyl-D-glucosylceramide <=> GM3. N-Acetyl-D-galactosaminyl-(N-acetylneuraminyl)-D-galactosyl-D-glucosylceramide + H2O <=> GM3 + N-Acetyl-D-galactosamine (R04586, EC 3.2.1.52). Catalysed by hexosaminidase: ALE3EI_1011.
- 5-Hydroxyindoleacetaldehyde <=> 5-Hydroxyindoleacetate. 5-Hydroxyindoleacetaldehyde + NAD+ + H2O <=> 5-Hydroxyindoleacetate + H+ + NADH (R04903, EC 1.2.1.3). Catalysed by aldehyde dehydrogenase (NAD+): ALE3EI_1997.
- L-Selenocystathionine <=> Selenohomocysteine. L-Selenocystathionine + H2O <=> Selenohomocysteine + Ammonia + Pyruvate (R04941, EC 4.4.1.13). Catalysed by cysteine-S-conjugate beta-lyase: ALE3EI_2611.
- Selenohomocysteine <=> L-Selenomethionine. Selenohomocysteine + 5-Methyltetrahydropteroyltri-L-glutamate <=> L-Selenomethionine + Tetrahydropteroyltri-L-glutamate (R09365, EC 2.1.1.13). Catalysed by 5-methyltetrahydrofolate--homocysteine methyltransferase: ALE3EI_0390, ALE3EI_0391.
- L-Selenomethionine <=> Methaneselenol. L-Selenomethionine + H2O <=> Methaneselenol + Ammonia + 2-Oxobutanoate (R04770, EC 4.4.1.11). Catalysed by methionine-gamma-lyase: ALE3EI_2507.
- L-Selenomethionine <=> Selenomethionyl-tRNA(Met). ATP + L-Selenomethionine + tRNA(Met) <=> AMP + Diphosphate + Selenomethionyl-tRNA(Met) (R04773, EC 6.1.1.10). Catalysed by methionyl-tRNA synthetase: ALE3EI_1072.
- GA2 <=> Lactosylceramide. GA2 + H2O <=> Lactosylceramide + N-Acetyl-D-galactosamine (R03492, EC 3.2.1.52). Catalysed by hexosaminidase: ALE3EI_1011.
- trans-3-Chloroacrylic acid <=> trans-3-Chloroallyl aldehyde. trans-3-Chloroallyl aldehyde + H2O <=> trans-3-Chloroacrylic acid + 2 H+ (R05237, EC 1.2.1.3). Catalysed by aldehyde dehydrogenase (NAD+): ALE3EI_1997.
- cis-3-Chloroacrylic acid <=> cis-3-Chloroallyl aldehyde. cis-3-Chloroallyl aldehyde + H2O <=> cis-3-Chloroacrylic acid + 2 H+ (R05238, EC 1.2.1.3). Catalysed by aldehyde dehydrogenase (NAD+): ALE3EI_1997.
- Chloroacetic acid <=> Chloroacetaldehyde. Chloroacetaldehyde + NAD+ + H2O <=> Chloroacetic acid + NADH + H+ (R05286, EC 1.2.1.3). Catalysed by aldehyde dehydrogenase (NAD+): ALE3EI_1997.
- L-Allothreonine <=> L-2-Amino-3-oxobutanoic acid. L-Allothreonine + NADP+ <=> L-2-Amino-3-oxobutanoic acid + NADPH + H+ (R10851, EC 1.1.1.381). Catalysed by 3-hydroxy acid dehydrogenase / malonic semialdehyde reductase: ALE3EI_1026.
- (S)-2-Aminobutanoate <=> 2-Oxobutanoate. (S)-2-Aminobutanoate + 2-Oxoglutarate <=> 2-Oxobutanoate + L-Glutamate (R10991, EC 2.6.1.42). Catalysed by branched-chain amino acid aminotransferase: ALE3EI_1377.
- gamma-L-Glutamyl-L-2-aminobutyrate <=> Ophthalmate. ATP + gamma-L-Glutamyl-L-2-aminobutyrate + Glycine <=> ADP + Orthophosphate + Ophthalmate (R10994, EC 6.3.2.3). Catalysed by glutathione synthase: ALE3EI_2250.
- Acyl-[acyl-carrier protein] + Malonyl-[acyl-carrier protein] <=> 3-Oxoacyl-[acyl-carrier protein] + CO2 + Acyl-carrier protein (R02768, EC 2.3.1.41). Catalysed by 3-oxoacyl-[acyl-carrier-protein] synthase I: ALE3EI_1219.

## Other genes on the map
- ALE3EI_0702: ATP synthase, epsilon/delda subunit [K02114]
- ALE3EI_0879: ATP F0F1 synthase subunit gamma [K02115]
- ALE3EI_1264: membrane protein [K02277; EC 7.1.1.9]
- ALE3EI_0351: Cell division protein FtsI [K03587; EC 3.4.16.4]
- ALE3EI_0962: monofunctional biosynthetic peptidoglycan transglycosylase [K03814; EC 2.4.99.28]

## Modules complete in this genome
- Tryptophan biosynthesis, chorismate => tryptophan (M00023)
- Histidine biosynthesis, PRPP => histidine (M00026)
- Adenine ribonucleotide biosynthesis, IMP => ADP,ATP (M00049)
- beta-Oxidation, acyl-CoA synthesis (M00086)
- Histidine degradation, histidine => N-formiminoglutamate => glutamate (M00045)
- Citrate cycle, first carbon oxidation, oxaloacetate => 2-oxoglutarate (M00010)
- Citrate cycle, second carbon oxidation, 2-oxoglutarate => oxaloacetate (M00011)
- Glycolysis, core module involving three-carbon compounds (M00002)
- Gluconeogenesis, oxaloacetate => fructose-6P (M00003)
- Pentose phosphate pathway, non-oxidative phase, fructose-6P => ribose-5P (M00007)
- Citrate cycle (TCA cycle, Krebs cycle) (M00009)
- Coenzyme A biosynthesis, pantothenate => CoA (M00120)
- Biotin biosynthesis, pimeloyl-ACP/CoA => biotin (M00123)
- Cytochrome c oxidase, prokaryotes (M00155)
- F-type ATPase, prokaryotes and chloroplasts (M00157)
- Fatty acid biosynthesis, elongation (M00083)
- Pyruvate oxidation, pyruvate => acetyl-CoA (M00307)
- dTDP-L-Rha biosynthesis, Glc-1P => dTDP-L-Rha (M00793)
- Lipoic acid biosynthesis, plants and bacteria, octanoyl-ACP => dihydrolipoyl-E2/H (M00881)
- UDP-GalNAcA biosynthesis, UDP-GlcNAc => UDP-GalNAcA (M01036)
- UDP-GlcA/GalA biosynthesis, UDP-Glc => UDP-GlcA => UDP-GalA (M00999)
- GDP-Man biosynthesis, Fru-6P => GDP-Man (M01000)
